One subsystem of 2702.481 (emmamglass/bacterialvaginosis_interactions), a genome-scale metabolic model of Gardnerella vaginalis: 6 reactions and 7 genes.
The model file names no subsystems; reactions are grouped by the subsystem or pathway that their identifiers have in BiGG, VMH, KEGG or MetaCyc, so a group may be only a fragment of its pathway.
Identifiers like gva:HMPREF0424_1119 are KEGG genes, often of other species, which seem to stand in for this genome's matching genes.

1. 4-epimerase, EC 5.1.3.2
   UDP-glucose ⇌ UDP-galactose  (cytosol)
   Genes: gva:HMPREF0424_1119 or con:TQ29_09885

2. UDP-D-galactopyranose furanomutase, EC 5.4.99.9
   UDP-galactose ⇌ UDP-D-galacto-1,4-furanose  (cytosol)
   Genes: gvg:HMPREF0421_20414 or lacy:A4V08_23345

3. UDPglucose:alpha-D-galactose-1-phosphate uridylyltransferase, EC 2.7.7.12
   D-Galactose 1-phosphate + UDP-glucose ⇌ UDP-galactose + Glucose-1-phosphate  (cytosol)
   Genes: gvg:HMPREF0421_21097

4. Stachyose Fructohydrolase, EC 3.2.1.26
   Stachyose + H2O ⇌ Manninotriose + D-Fructose  (cytosol)
   Genes: asg:FB03_00225

5. Sucrose Alpha-Glucohydrolase, EC 3.2.1.10, 3.2.1.20, 3.2.1.26
   H2O + Sucrose ⇌ D-Fructose + ALPHA-D-GLUCOSE  (cytosol)
   Genes: asg:FB03_00225 or gwc:GWCH70_0704

6. Raffinose Fructohydrolase, EC 3.2.1.26
   Melitose + H2O ⇌ Melibiose + D-Fructose  (cytosol)
   Genes: asg:FB03_00225

Subsystem: Galactose metabolism